GCA_000026225.1 (dienerlab/2026_strain_course): methylgallate degradation
Organism: an organism or community that the file does not name
4 reactions and 5 genes.

- H+ + Oxaloacetate => CO2 + Pyruvate in the cytosol. oxaloacetate carboxy-lyase (pyruvate-forming) (EC 1.1.1.40), encoded by CU928158_2_1141 or CU928158_2_1406 or CU928158_2_25 or CU928158_2_26 or CU928158_2_657.
- (2R)-2-hydroxy-4-oxopentanedioate <=> Pyruvate + Glyoxalate in the cytosol. D-4-Hydroxy-2-oxoglutarate glyoxylate-lyase (EC 4.1.1.112), encoded by CU928158_2_1141 or CU928158_2_25 or CU928158_2_26.
- H+ + enol-Oxaloacetate => CO2 + Pyruvate in the cytosol. 2-Hydroxyethylenedicarboxylate carboxy-lyase (pyruvate-forming) (EC 4.1.1.112), encoded by CU928158_2_1141 or CU928158_2_25 or CU928158_2_26.
- H+ + Methyloxaloacetate => CO2 + 2-Oxobutyrate in the cytosol. methyloxaloacetate carboxy-lyase (2-oxobutanoate-forming) (EC 4.1.1.112), encoded by CU928158_2_1141 or CU928158_2_25 or CU928158_2_26.